2,4-xylenol degradation to protocatechuate in an organism or community that the file does not name
Subsystem of Prokaryote_Universal (emmamglass/reconstructor), a genome-scale metabolic model of an organism or community that the file does not name. It holds 4 reactions.
The model file names no subsystems; reactions are grouped by the subsystem or pathway that their identifiers have in BiGG, VMH, KEGG or MetaCyc, so a group may be only a fragment of its pathway.

1. rxn43127_c, EC 1.2.1.96
   H2O + NADP + 4-hydroxy-3-methylbenzaldehyde ⇌ NADPH + 2 H+ + 4-hydroxy-3-methylbenzoate  (cytosol)

2. rxn40810_c, EC 1.14.13.M11
   NADPH + O2 + H+ + 4-hydroxy-3-methylbenzoate → H2O + NADP + 4-hydroxy-3-(hydroxymethyl)-benzoate  (cytosol)

3. rxn44529_c
   H2O + NAD + 3-formyl-4-hydroxybenzoate ⇌ NADH + 2 H+ + 4-hydroxyisophthalate  (cytosol)

4. rxn42482_c
   NADPH + O2 + 2 H+ + 4-hydroxyisophthalate → H2O + NADP + CO2 + Protocatechuate  (cytosol)